glyphosate degradation III in an organism or community that the file does not name
Subsystem of filtered-Reactions.tbl (DriesClose/Validation-PaRMMoSaHN), a genome-scale metabolic model of an organism or community that the file does not name. It holds 6 reactions and 5 genes.

1. diphosphate phosphohydrolase, EC 3.6.1.1
   H2O + PPi → 2 Phosphate + H+  (cytosol)
   Genes: KDHFCO_10350

2. Triphosphate phosphohydrolase, EC 3.6.1.1
   H2O + Triphosphate → PPi + Phosphate + H+  (cytosol)
   Genes: KDHFCO_10350

3. AMP:diphosphate phospho-D-ribosyltransferase, EC 2.4.2.7
   PRPP + Adenine → PPi + H+ + AMP  (cytosol)
   Genes: KDHFCO_00090 or KDHFCO_03220 or KDHFCO_05205

4. GMP:diphosphate 5-phospho-alpha-D-ribosyltransferase, EC 2.4.2.7
   PRPP + Guanine → PPi + H+ + GMP  (cytosol)
   Genes: KDHFCO_00090 or KDHFCO_03220 or KDHFCO_05205 or KDHFCO_07060

5. 1-(5'-Phosphoribosyl)-5-amino-4-imidazolecarboxamide:pyrophosphate phosphoribosyltransferase, EC 2.4.2.7
   PRPP + 5-Amino-4-imidazolecarboxyamide → PPi + H+ + AICAR  (cytosol)
   Genes: KDHFCO_03220

6. adenine phosphoribosyltransferase, EC 2.4.2.7
   PPi + H+ + AICAR ⇌ PRPP + C04051  (cytosol)
   Genes: KDHFCO_03220